AGORA2 Streptococcus agalactiae CCUG 28551: Transport, extracellular (part 1 of 3)
Organism: Streptococcus agalactiae CCUG 28551
464 reactions and 123 genes.

- 1-hydroxy S-ibuprofen-glucuronide [extracellular space] + H+ [extracellular space] => 1-hydroxy S-ibuprofen-glucuronide [cytosol] + H+ [cytosol]. Glucuronate transport in via proton symport (in),1-hydroxy S-ibuprofen-glucuronide, no gene assigned.
- 1-hydroxy S-ibuprofen [cytosol] => 1-hydroxy S-ibuprofen [extracellular space]. beta-glucuronidase reaction product export,1-hydroxy S-ibuprofen, no gene assigned.
- 1-OH-midazolam-glucuronide [extracellular space] + H+ [extracellular space] => 1-OH-midazolam-glucuronide [cytosol] + H+ [cytosol]. Glucuronate transport in via proton symport 1-OH-midazolam-glucuronide, no gene assigned.
- 1-OH-midazolam [cytosol] => 1-OH-midazolam [extracellular space]. beta-glucuronidase reaction product export 1-OH-midazolam, no gene assigned.
- 2-hydroxy-atorvastatin-acyl-glucuronide [extracellular space] + H+ [extracellular space] => 2-hydroxy-atorvastatin-acyl-glucuronide [cytosol] + H+ [cytosol]. Glucuronate transport in via proton symport 2-hydroxy-atorvastatin-acyl-glucuronide, no gene assigned.
- 2-hydroxy-atorvastatin-acid / ortho-hydroxy-atorvastatin acid [cytosol] => 2-hydroxy-atorvastatin-acid / ortho-hydroxy-atorvastatin acid [extracellular space]. beta-glucuronidase reaction product export 2-hydroxy-atorvastatin-acid / ortho-hydroxy-atorvastatin acid, no gene assigned.
- 2-hydroxy-atorvastatin-lactone-glucuronide [extracellular space] + H+ [extracellular space] => 2-hydroxy-atorvastatin-lactone-glucuronide [cytosol] + H+ [cytosol]. Glucuronate transport in via proton symport 2-hydroxy-atorvastatin-lactone-glucuronide, no gene assigned.
- 2-hydroxy-atorvastatin-lactone / ortho-hydroxy-atorvastatin lactone [cytosol] => 2-hydroxy-atorvastatin-lactone / ortho-hydroxy-atorvastatin lactone [extracellular space]. beta-glucuronidase reaction product export 2-hydroxy-atorvastatin-lactone / ortho-hydroxy-atorvastatin lactone, no gene assigned.
- 2-hydroxy S-ibuprofen-glucuronide [extracellular space] + H+ [extracellular space] => 2-hydroxy S-ibuprofen-glucuronide [cytosol] + H+ [cytosol]. Glucuronate transport in via proton symport (in),2-hydroxy S-ibuprofen-glucuronide, no gene assigned.
- 2-hydroxy-S-ibuprofen [cytosol] => 2-hydroxy-S-ibuprofen [extracellular space]. beta-glucuronidase reaction product export,2-hydroxy-S-ibuprofen, no gene assigned.
- 2-Hydroxy Carbamazepine Glucuronide [extracellular space] + H+ [extracellular space] => 2-Hydroxy Carbamazepine Glucuronide [cytosol] + H+ [cytosol]. Glucuronate transport in via proton symport 2-Hydroxy Carbamazepine Glucuronide, no gene assigned.
- 2-Hydroxycarbamazepine [cytosol] => 2-Hydroxycarbamazepine [extracellular space]. beta-glucuronidase reaction product export 2-Hydroxycarbamazepine, no gene assigned.
- 2-Hydroxymetronidazole Glucuronide [extracellular space] + H+ [extracellular space] => 2-Hydroxymetronidazole Glucuronide [cytosol] + H+ [cytosol]. Glucuronate transport in via proton symport 2-Hydroxymetronidazole Glucuronide, no gene assigned.
- 2-Hydroxymetronidazole [cytosol] => 2-Hydroxymetronidazole [extracellular space]. beta-glucuronidase reaction product export 2-Hydroxymetronidazole, no gene assigned.
- 3-hydroxy S-ibuprofen-glucuronide [extracellular space] + H+ [extracellular space] => 3-hydroxy S-ibuprofen-glucuronide [cytosol] + H+ [cytosol]. Glucuronate transport in via proton symport (in),3-hydroxy S-ibuprofen-glucuronide, no gene assigned.
- 3-hydroxy S-ibuprofen [cytosol] => 3-hydroxy S-ibuprofen [extracellular space]. beta-glucuronidase reaction product export,3-hydroxy S-ibuprofen, no gene assigned.
- 3-methoxy-acetaminophen [cytosol] => 3-methoxy-acetaminophen [extracellular space]. beta-glucuronidase reaction product export 3-methoxy-acetaminophen, no gene assigned.
- 3-Hydroxy Carbamazepine Glucuronide [extracellular space] + H+ [extracellular space] => 3-Hydroxy Carbamazepine Glucuronide [cytosol] + H+ [cytosol]. Glucuronate transport in via proton symport 3-Hydroxy Carbamazepine Glucuronide, no gene assigned.
- 3-Hydroxycarbamazepine [cytosol] => 3-Hydroxycarbamazepine [extracellular space]. beta-glucuronidase reaction product export 3-Hydroxycarbamazepine, no gene assigned.
- 3-Hydroxydesloratadine Glucuronide [extracellular space] + H+ [extracellular space] => 3-Hydroxydesloratadine Glucuronide [cytosol] + H+ [cytosol]. Glucuronate transport in via proton symport 3-Hydroxydesloratadine Glucuronide, no gene assigned.
- 3-Hydroxydesloratadine [cytosol] => 3-Hydroxydesloratadine [extracellular space]. beta-glucuronidase reaction product export 3-Hydroxydesloratadine, no gene assigned.
- 3-Hydroxy N-Desethylamiodarone Glucuronide (3-Hydroxy_MDEA_Glc) (M15) [extracellular space] + H+ [extracellular space] => 3-Hydroxy N-Desethylamiodarone Glucuronide (3-Hydroxy_MDEA_Glc) (M15) [cytosol] + H+ [cytosol]. Glucuronate transport in via proton symport 3-Hydroxy N-Desethylamiodarone Glucuronide (3-Hydroxy_MDEA_Glc) (M15), no gene assigned.
- 3-Hydroxy N-Desethylamiodarone (3-Hydroxy_MDEA) (M8) [cytosol] => 3-Hydroxy N-Desethylamiodarone (3-Hydroxy_MDEA) (M8) [extracellular space]. beta-glucuronidase reaction product export 3-Hydroxy N-Desethylamiodarone (3-Hydroxy_MDEA) (M8), no gene assigned.
- 3-Hydroxymorphinan O-Glucuronide [extracellular space] + H+ [extracellular space] => 3-Hydroxymorphinan O-Glucuronide [cytosol] + H+ [cytosol]. Glucuronate transport in via proton symport 3-Hydroxymorphinan O-Glucuronide, no gene assigned.
- 3-Hydroxymorphinan [cytosol] => 3-Hydroxymorphinan [extracellular space]. beta-glucuronidase reaction product export 3-Hydroxymorphinan, no gene assigned.
- 4-Dehydroxytempol 1-O-Glucuronide [extracellular space] + H+ [extracellular space] => 4-Dehydroxytempol 1-O-Glucuronide [cytosol] + H+ [cytosol]. Glucuronate transport in via proton symport 4-Dehydroxytempol 1-O-Glucuronide, no gene assigned.
- 4-Dehydroxytempol [cytosol] => 4-Dehydroxytempol [extracellular space]. beta-glucuronidase reaction product export 4-Dehydroxytempol, no gene assigned.
- 4-OH-midazolam-glucuronide [extracellular space] + H+ [extracellular space] => 4-OH-midazolam-glucuronide [cytosol] + H+ [cytosol]. Glucuronate transport in via proton symport 4-OH-midazolam-glucuronide, no gene assigned.
- 4-OH-midazolam [cytosol] => 4-OH-midazolam [extracellular space]. beta-glucuronidase reaction product export 4-OH-midazolam, no gene assigned.
- 4-Hydroxydiclofenac Glucuronide [extracellular space] + H+ [extracellular space] => 4-Hydroxydiclofenac Glucuronide [cytosol] + H+ [cytosol]. Glucuronate transport in via proton symport 4-Hydroxydiclofenac Glucuronide, no gene assigned.
- 4-Hydroxydiclofenac [cytosol] => 4-Hydroxydiclofenac [extracellular space]. beta-glucuronidase reaction product export 4-Hydroxydiclofenac, no gene assigned.
- 4-Hydroxybenzyl Ketoprofen Glucuronide [extracellular space] + H+ [extracellular space] => 4-Hydroxybenzyl Ketoprofen Glucuronide [cytosol] + H+ [cytosol]. Glucuronate transport in via proton symport 4-Hydroxybenzyl Ketoprofen Glucuronide, no gene assigned.
- 4-Hydroxybenzyl Ketoprofen [cytosol] => 4-Hydroxybenzyl Ketoprofen [extracellular space]. beta-glucuronidase reaction product export 4-Hydroxybenzyl Ketoprofen, no gene assigned.
- 4-Hydroxy Levamisole Glucuronide [extracellular space] + H+ [extracellular space] => 4-Hydroxy Levamisole Glucuronide [cytosol] + H+ [cytosol]. Glucuronate transport in via proton symport 4-Hydroxy Levamisole Glucuronide, no gene assigned.
- 4-Hydroxy Levamisole (M1) [cytosol] => 4-Hydroxy Levamisole (M1) [extracellular space]. beta-glucuronidase reaction product export 4-Hydroxy Levamisole (M1), no gene assigned.
- 4-Hydroxymethamphetamine Glucuronide [extracellular space] + H+ [extracellular space] => 4-Hydroxymethamphetamine Glucuronide [cytosol] + H+ [cytosol]. Glucuronate transport in via proton symport 4-Hydroxymethamphetamine Glucuronide, no gene assigned.
- 4-Hydroxymethamphetamine [cytosol] => 4-Hydroxymethamphetamine [extracellular space]. beta-glucuronidase reaction product export 4-Hydroxymethamphetamine, no gene assigned.
- 4-Hydroxypropranolol Glucuronide [extracellular space] + H+ [extracellular space] => 4-Hydroxypropranolol Glucuronide [cytosol] + H+ [cytosol]. Glucuronate transport in via proton symport 4-Hydroxypropranolol Glucuronide, no gene assigned.
- 4-Hydroxypropanolol [cytosol] => 4-Hydroxypropanolol [extracellular space]. beta-glucuronidase reaction product export 4-Hydroxypropanolol, no gene assigned.
- 4-Hydroxy Triazolam Glucuronide [extracellular space] + H+ [extracellular space] => 4-Hydroxy Triazolam Glucuronide [cytosol] + H+ [cytosol]. Glucuronate transport in via proton symport 4-Hydroxy Triazolam Glucuronide, no gene assigned.
- 4-Hydroxytriazolam [cytosol] => 4-Hydroxytriazolam [extracellular space]. beta-glucuronidase reaction product export 4-Hydroxytriazolam, no gene assigned.
- 4-Hydroxyvoriconazole Glucuronide [extracellular space] + H+ [extracellular space] => 4-Hydroxyvoriconazole Glucuronide [cytosol] + H+ [cytosol]. Glucuronate transport in via proton symport 4-Hydroxyvoriconazole Glucuronide, no gene assigned.
- 4-Hydroxyvoriconazole [cytosol] => 4-Hydroxyvoriconazole [extracellular space]. beta-glucuronidase reaction product export 4-Hydroxyvoriconazole, no gene assigned.
- 5-hydroxy-fluvastatin-glucuronide [extracellular space] + H+ [extracellular space] => 5-hydroxy-fluvastatin-glucuronide [cytosol] + H+ [cytosol]. Glucuronate transport in via proton symport 5-hydroxy-fluvastatin-glucuronide, no gene assigned.
- 5-hydroxy-fluvastatin [cytosol] => 5-hydroxy-fluvastatin [extracellular space]. beta-glucuronidase reaction product export 5-hydroxy-fluvastatin, no gene assigned.
- 5-Hydroxy-Sulfapyridine-O-Glucuronide [extracellular space] + H+ [extracellular space] => 5-Hydroxy-Sulfapyridine-O-Glucuronide [cytosol] + H+ [cytosol]. Glucuronate transport in via proton symport 5-Hydroxy-Sulfapyridine-O-Glucuronide, no gene assigned.
- 5-Hydroxy-Sulfapyridine [cytosol] => 5-Hydroxy-Sulfapyridine [extracellular space]. beta-glucuronidase reaction product export 5-Hydroxy-Sulfapyridine, no gene assigned.
- 6-beta-OH-gliclazide-glucuronide [extracellular space] + H+ [extracellular space] => 6-beta-OH-gliclazide-glucuronide [cytosol] + H+ [cytosol]. Glucuronate transport in via proton symport 6-beta-OH-gliclazide-glucuronide, no gene assigned.
- 6-beta-OH-gliclazide [cytosol] => 6-beta-OH-gliclazide [extracellular space]. beta-glucuronidase reaction product export 6-beta-OH-gliclazide, no gene assigned.
- 6-hydroxy-fluvastatin-glucuronide [extracellular space] + H+ [extracellular space] => 6-hydroxy-fluvastatin-glucuronide [cytosol] + H+ [cytosol]. Glucuronate transport in via proton symport 6-hydroxy-fluvastatin-glucuronide, no gene assigned.
- 6-hydroxy-fluvastatin [cytosol] => 6-hydroxy-fluvastatin [extracellular space]. beta-glucuronidase reaction product export 6-hydroxy-fluvastatin, no gene assigned.
- 7-beta-OH-gliclazide-glucuronide [extracellular space] + H+ [extracellular space] => 7-beta-OH-gliclazide-glucuronide [cytosol] + H+ [cytosol]. Glucuronate transport in via proton symport (in),7-beta-OH-gliclazide-glucuronide, no gene assigned.
- 7-beta-OH-gliclazide [cytosol] => 7-beta-OH-gliclazide [extracellular space]. beta-glucuronidase reaction product export,7-beta-OH-gliclazide, no gene assigned.
- 7-hydroxy-Efavirenz Glucuronide [extracellular space] + H+ [extracellular space] => 7-hydroxy-Efavirenz Glucuronide [cytosol] + H+ [cytosol]. Glucuronate transport in via proton symport 7-hydroxy-Efavirenz Glucuronide, no gene assigned.
- 7-hydroxy-Efavirenz [cytosol] => 7-hydroxy-Efavirenz [extracellular space]. beta-glucuronidase reaction product export 7-hydroxy-Efavirenz, no gene assigned.
- 8,14-Dihydroxyefavirenz Glucuronide [extracellular space] + H+ [extracellular space] => 8,14-Dihydroxyefavirenz Glucuronide [cytosol] + H+ [cytosol]. Glucuronate transport in via proton symport 8 14-Dihydroxyefavirenz Glucuronide, no gene assigned.
- 8,14-Dihydroxyefavirenz [cytosol] => 8,14-Dihydroxyefavirenz [extracellular space]. beta-glucuronidase reaction product export 8 14-Dihydroxyefavirenz, no gene assigned.
- 8-hydroxy-Efavirenz Glucuronide [extracellular space] + H+ [extracellular space] => 8-hydroxy-Efavirenz Glucuronide [cytosol] + H+ [cytosol]. Glucuronate transport in via proton symport 8-hydroxy-Efavirenz Glucuronide, no gene assigned.
- 8-hydroxy-Efavirenz [cytosol] => 8-hydroxy-Efavirenz [extracellular space]. beta-glucuronidase reaction product export 8-hydroxy-Efavirenz, no gene assigned.
- Acetaldehyde [extracellular space] <=> Acetaldehyde [cytosol]. Acetaldehyde Reversible Transport, no gene assigned. MetaNetX MNXR95212.
- N-acetyl-D-glucosamine [extracellular space] + H+ [extracellular space] <=> N-acetyl-D-glucosamine [cytosol] + H+ [cytosol]. acgam[c] transport via proton symport, no gene assigned. MetaNetX MNXR29572.
- Acetaminophen glucuronide [extracellular space] + H+ [extracellular space] => Acetaminophen glucuronide [cytosol] + H+ [cytosol]. Glucuronate transport in via proton symport Acetaminophen glucuronide, no gene assigned.
- Acetaminophen Glucuronide [extracellular space] + H+ [extracellular space] => Acetaminophen Glucuronide [cytosol] + H+ [cytosol]. Glucuronate transport in via proton symport Acetaminophen Glucuronide, no gene assigned.
- acetaminophen/ paracetamol [cytosol] => acetaminophen/ paracetamol [extracellular space]. beta-glucuronidase reaction product export Acetaminophen, no gene assigned.
- N-acetylneuraminate [extracellular space] + ATP [cytosol] + H2O [cytosol] => N-acetylneuraminate [cytosol] + ADP [cytosol] + H+ [cytosol] + phosphate [cytosol]. N-acetylneuraminic acid uptake via ABC transporter, no gene assigned.
- (R)-Acetoin [extracellular space] <=> (R)-Acetoin [cytosol]. R acetoin diffusion, no gene assigned.
- Acetyl 4-Aminobenzoylglycine Glucuronide [extracellular space] + H+ [extracellular space] => Acetyl 4-Aminobenzoylglycine Glucuronide [cytosol] + H+ [cytosol]. Glucuronate transport in via proton symport Acetyl 4-Aminobenzoylglycine Glucuronide, no gene assigned.
- Acetyl 4-Aminobenzoylglycine [cytosol] => Acetyl 4-Aminobenzoylglycine [extracellular space]. beta-glucuronidase reaction product export Acetyl 4-Aminobenzoylglycine, no gene assigned.
- Acetate [extracellular space] <=> Acetate [cytosol]. acetate transporter, no gene assigned.
- Adenosylcobalamin [extracellular space] + ATP [cytosol] + H2O [cytosol] => Adenosylcobalamin [cytosol] + ADP [cytosol] + H+ [cytosol] + phosphate [cytosol]. Adenosylcobalamin transport via ABC system, encoded by 1105254.3.669_58.peg. MetaNetX MNXR79875.
- L-alanyl-L-aspartate [extracellular space] + ATP [cytosol] + H2O [cytosol] => ADP [cytosol] + L-alanyl-L-aspartate [cytosol] + H+ [cytosol] + phosphate [cytosol]. L-alanyl-L-aspartate transport via ABC system, encoded by SAG0054_RS119670 or (SAG0054_RS112350 or SAG0054_RS119680) or (SAG0054_RS112345 or SAG0054_RS119675) or (SAG0054_RS119690 or SAG0054_RS113370). MetaNetX MNXR66728.
- L-alanyl-L-glutamine [extracellular space] + ATP [cytosol] + H2O [cytosol] => ADP [cytosol] + L-alanyl-L-glutamine [cytosol] + H+ [cytosol] + phosphate [cytosol]. L-alanyl-L-glutamine transport via ABC system, encoded by SAG0054_RS119670 or (SAG0054_RS119680 or SAG0054_RS112350) or (SAG0054_RS112345 or SAG0054_RS119675) or (SAG0054_RS113370 or SAG0054_RS119690). MetaNetX MNXR66733.
- L-alanyl-L-glutamate [extracellular space] + ATP [cytosol] + H2O [cytosol] => ADP [cytosol] + L-alanyl-L-glutamate [cytosol] + H+ [cytosol] + phosphate [cytosol]. L-alanyl-L-glutamate transport via ABC system, encoded by SAG0054_RS119670 or (SAG0054_RS112350 or SAG0054_RS119680) or (SAG0054_RS112345 or SAG0054_RS119675) or (SAG0054_RS119690 or SAG0054_RS113370). MetaNetX MNXR27782.
- L-alanylglycine [extracellular space] + ATP [cytosol] + H2O [cytosol] => ADP [cytosol] + L-alanylglycine [cytosol] + H+ [cytosol] + phosphate [cytosol]. L-alanylglycine transport via ABC system, encoded by SAG0054_RS119670 or (SAG0054_RS119680 or SAG0054_RS112350) or (SAG0054_RS112345 or SAG0054_RS119675) or (SAG0054_RS119690 or SAG0054_RS113370). MetaNetX MNXR66734.
- L-alanyl-L-histidine [extracellular space] + ATP [cytosol] + H2O [cytosol] => ADP [cytosol] + L-alanyl-L-histidine [cytosol] + H+ [cytosol] + phosphate [cytosol]. L-alanyl-L-histidine transport via ABC system, encoded by SAG0054_RS119670 or (SAG0054_RS112350 or SAG0054_RS119680) or (SAG0054_RS112345 or SAG0054_RS119675) or (SAG0054_RS113370 or SAG0054_RS119690). MetaNetX MNXR66735.
- L-alanyl-L-leucine [extracellular space] + ATP [cytosol] + H2O [cytosol] => ADP [cytosol] + L-alanyl-L-leucine [cytosol] + H+ [cytosol] + phosphate [cytosol]. L-alanyl-L-leucine transport via ABC system, encoded by SAG0054_RS119670 or (SAG0054_RS112350 or SAG0054_RS119680) or (SAG0054_RS119675 or SAG0054_RS112345) or (SAG0054_RS119690 or SAG0054_RS113370). MetaNetX MNXR66736.
- L-alanyl-L-threonine [extracellular space] + ATP [cytosol] + H2O [cytosol] => ADP [cytosol] + L-alanyl-L-threonine [cytosol] + H+ [cytosol] + phosphate [cytosol]. L-alanyl-L-threonine transport via ABC system, encoded by SAG0054_RS119670 or (SAG0054_RS112350 or SAG0054_RS119680) or (SAG0054_RS112345 or SAG0054_RS119675) or (SAG0054_RS113370 or SAG0054_RS119690). MetaNetX MNXR79909.
- L-alanine [extracellular space] + H+ [extracellular space] <=> L-alanine [cytosol] + H+ [cytosol]. L-Alanine Reversible Transport via Proton Symport, no gene assigned. MetaNetX MNXR95704.
- 4-Hydroxyalprazolam Glucuronide [extracellular space] + H+ [extracellular space] => 4-Hydroxyalprazolam Glucuronide [cytosol] + H+ [cytosol]. Glucuronate transport in via proton symport 4-Hydroxyalprazolam Glucuronide, no gene assigned.
- 4-Hydroxyalprazolam [cytosol] => 4-Hydroxyalprazolam [extracellular space]. beta-glucuronidase reaction product export 4-Hydroxyalprazolam, no gene assigned.
- Alpha-Hydroxyalprazolam Glucuronide [extracellular space] + H+ [extracellular space] => Alpha-Hydroxyalprazolam Glucuronide [cytosol] + H+ [cytosol]. Glucuronate transport in via proton symport Alpha-Hydroxyalprazolam Glucuronide, no gene assigned.
- Alpha-Hydroxyalprazolam [cytosol] => Alpha-Hydroxyalprazolam [extracellular space]. beta-glucuronidase reaction product export Alpha-Hydroxyalprazolam, no gene assigned.
- Desmethylalfentanil Glucuronide (AM14 Glucuronide) [extracellular space] + H+ [extracellular space] => Desmethylalfentanil Glucuronide (AM14 Glucuronide) [cytosol] + H+ [cytosol]. Glucuronate transport in via proton symport Desmethylalfentanil Glucuronide (AM14 Glucuronide), no gene assigned.
- Desmethylalfentanil (AM14) [cytosol] => Desmethylalfentanil (AM14) [extracellular space]. beta-glucuronidase reaction product export Desmethylalfentanil (AM14), no gene assigned.
- AM1c (cyclosporine) [cytosol] => AM1c (cyclosporine) [extracellular space]. beta-glucuronidase reaction product export AM1c (cyclosporine), no gene assigned.
- AM1c-glucuronide (cyclosporine) [extracellular space] + H+ [extracellular space] => AM1c-glucuronide (cyclosporine) [cytosol] + H+ [cytosol]. Glucuronate transport in via proton symport AM1c-glucuronide (cyclosporine), no gene assigned.
- N-(4-Hydroxyphenyl)Propanamide Glucuronide (AM5 Glucuronide) [extracellular space] + H+ [extracellular space] => N-(4-Hydroxyphenyl)Propanamide Glucuronide (AM5 Glucuronide) [cytosol] + H+ [cytosol]. Glucuronate transport in via proton symport N-(4-Hydroxyphenyl)Propanamide Glucuronide (AM5 Glucuronide), no gene assigned.
- N-(4-Hydroxyphenyl)Propanamide (AM5) [cytosol] => N-(4-Hydroxyphenyl)Propanamide (AM5) [extracellular space]. beta-glucuronidase reaction product export N-(4-Hydroxyphenyl)Propanamide (AM5), no gene assigned.
- Desmethylnoralfentanil Glucuronide (AM6 Glucuronide) [extracellular space] + H+ [extracellular space] => Desmethylnoralfentanil Glucuronide (AM6 Glucuronide) [cytosol] + H+ [cytosol]. Glucuronate transport in via proton symport Desmethylnoralfentanil Glucuronide (AM6 Glucuronide), no gene assigned.
- Desmethylnoralfentanil (AM6) [cytosol] => Desmethylnoralfentanil (AM6) [extracellular space]. beta-glucuronidase reaction product export Desmethylnoralfentanil (AM6), no gene assigned.
- Carboxylamiodarone Glucuronide (M19) [extracellular space] + H+ [extracellular space] => Carboxylamiodarone Glucuronide (M19) [cytosol] + H+ [cytosol]. Glucuronate transport in via proton symport Carboxylamiodarone Glucuronide (M19), no gene assigned.
- Carboxylamiodarone (M12) [cytosol] => Carboxylamiodarone (M12) [extracellular space]. beta-glucuronidase reaction product export Carboxylamiodarone (M12), no gene assigned.
- Amiodarone Glucuronide (M16) [extracellular space] + H+ [extracellular space] => Amiodarone Glucuronide (M16) [cytosol] + H+ [cytosol]. Glucuronate transport in via proton symport Amiodarone Glucuronide (M16), no gene assigned.
- Amiodarone [cytosol] => Amiodarone [extracellular space]. beta-glucuronidase reaction product export Amiodarone, no gene assigned.
- Amantadine M6 Glucuronide [extracellular space] + H+ [extracellular space] => Amantadine M6 Glucuronide [cytosol] + H+ [cytosol]. Glucuronate transport in via proton symport Amantadine M6 Glucuronide, no gene assigned.
- Oxidation Product Of M3 M6 [cytosol] => Oxidation Product Of M3 M6 [extracellular space]. beta-glucuronidase reaction product export Oxidation Product Of M3 M6, no gene assigned.
- 4-Aminobenzoylglycine Glucuronide [extracellular space] + H+ [extracellular space] => 4-Aminobenzoylglycine Glucuronide [cytosol] + H+ [cytosol]. Glucuronate transport in via proton symport 4-Aminobenzoylglycine Glucuronide, no gene assigned.
- 4-Aminobenzoylglycine [cytosol] => 4-Aminobenzoylglycine [extracellular space]. beta-glucuronidase reaction product export 4-Aminobenzoylglycine, no gene assigned.
- Arbutin [extracellular space] + Phosphoenolpyruvate [cytosol] => Arbutin 6-phosphate [cytosol] + Pyruvate [cytosol]. arbutin transport via PEP:Pyr PTS, encoded by unknown gene and (SAG0054_RS111580 or SAG0054_RS116080) and (SAG0054_RS116080 or SAG0054_RS111580) and unknown gene and (SAG0054_RS111580 or SAG0054_RS116080). MetaNetX MNXR27756.
- L-arabinose [extracellular space] + ATP [cytosol] + H2O [cytosol] => ADP [cytosol] + L-arabinose [cytosol] + H+ [cytosol] + phosphate [cytosol]. L-arabinose transport via ABC system (EC 3.6.3.17), encoded by SAG0054_RS114290. MetaNetX MNXR774.
- L-arginine [extracellular space] + ATP [cytosol] + H2O [cytosol] => ADP [cytosol] + L-arginine [cytosol] + H+ [cytosol] + phosphate [cytosol]. L-arginine transport via ABC system (EC 3.6.3.21), encoded by 1105254.3.403_30.peg. MetaNetX MNXR785.
- L-arginine [extracellular space] + Ornithine [cytosol] <=> L-arginine [cytosol] + Ornithine [extracellular space]. Y+Lat2 Utilized Transport, encoded by 1105254.3.37.peg or 1105254.3.747.peg. MetaNetX MNXR30738.
- L-arginine [extracellular space] + H+ [extracellular space] => L-arginine [cytosol] + H+ [cytosol]. L arginine transport in via proton symport, no gene assigned. MetaNetX MNXR786.
- Arsenobetaine [extracellular space] + ATP [cytosol] + H2O [cytosol] => ADP [cytosol] + Arsenobetaine [cytosol] + H+ [cytosol] + phosphate [cytosol]. arsenobetaine transport in via ABC system, encoded by SAG0054_RS118260 and SAG0054_RS118260 and SAG0054_RS118265. MetaNetX MNXR79898.
- Arsenobetaine [extracellular space] + H+ [extracellular space] <=> Arsenobetaine [cytosol] + H+ [cytosol]. arsenobetaine transport in via proton symport, encoded by SAG0054_RS121285. MetaNetX MNXR79899.
- L-asparagine [extracellular space] + H+ [extracellular space] <=> L-asparagine [cytosol] + H+ [cytosol]. L-asparagine reversible transport via proton symport, no gene assigned. MetaNetX MNXR849.
- L-aspartate [extracellular space] + H+ [extracellular space] <=> L-aspartate [cytosol] + H+ [cytosol]. L-aspartate reversible transport via proton symport, no gene assigned. MetaNetX MNXR873.
- atorvastatin-acid [cytosol] => atorvastatin-acid [extracellular space]. beta-glucuronidase reaction product export atorvastatin-acid, no gene assigned.
- atorvastatin-acyl-glucuronide / G2 [extracellular space] + H+ [extracellular space] => atorvastatin-acyl-glucuronide / G2 [cytosol] + H+ [cytosol]. Glucuronate transport in via proton symport atorvastatin-acyl-glucuronide / G2, no gene assigned.
- atorvastatin-ether-glucuronide -G1 [extracellular space] + H+ [extracellular space] => atorvastatin-ether-glucuronide -G1 [cytosol] + H+ [cytosol]. Glucuronate transport in via proton symport atorvastatin-ether-glucuronide -G1, no gene assigned.
- atorvastatin-lactone-ether-glucuronide / G3 [extracellular space] + H+ [extracellular space] => atorvastatin-lactone-ether-glucuronide / G3 [cytosol] + H+ [cytosol]. Glucuronate transport in via proton symport atorvastatin-lactone-ether-glucuronide / G3, no gene assigned.
- atorvastatin-lactone [cytosol] => atorvastatin-lactone [extracellular space]. beta-glucuronidase reaction product export atorvastatin-lactone, no gene assigned.
- Bis-(P-Hydroxy-Phenyl)-Pyridyl-2-Methane Glucuronide [extracellular space] + H+ [extracellular space] => Bis-(P-Hydroxy-Phenyl)-Pyridyl-2-Methane Glucuronide [cytosol] + H+ [cytosol]. Glucuronate transport in via proton symport Bis-(P-Hydroxy-Phenyl)-Pyridyl-2-Methane Glucuronide, no gene assigned.
- (Bis-(P-Hydroxyphenyl)-Pyridyl-2-Methane [cytosol] => (Bis-(P-Hydroxyphenyl)-Pyridyl-2-Methane [extracellular space]. beta-glucuronidase reaction product export (Bis-(P-Hydroxyphenyl)-Pyridyl-2-Methane, no gene assigned.
- BILR 355 [cytosol] => BILR 355 [extracellular space]. beta-glucuronidase reaction product export BILR 355, no gene assigned.
- BILR M10 [extracellular space] + H+ [extracellular space] => BILR M10 [cytosol] + H+ [cytosol]. Glucuronate transport in via proton symport BILR M10, no gene assigned.
- BILR M12 [extracellular space] + H+ [extracellular space] => BILR M12 [cytosol] + H+ [cytosol]. Glucuronate transport in via proton symport BILR M12, no gene assigned.
- BILR M14 [cytosol] => BILR M14 [extracellular space]. beta-glucuronidase reaction product export BILR M14, no gene assigned.
- BILR M15 [extracellular space] + H+ [extracellular space] => BILR M15 [cytosol] + H+ [cytosol]. Glucuronate transport in via proton symport BILR M15, no gene assigned.
- BILR M16 [extracellular space] + H+ [extracellular space] => BILR M16 [cytosol] + H+ [cytosol]. Glucuronate transport in via proton symport BILR M16, no gene assigned.
- BILR M7 [cytosol] => BILR M7 [extracellular space]. beta-glucuronidase reaction product export BILR M7, no gene assigned.
- Bosentan Glucuronide [extracellular space] + H+ [extracellular space] => Bosentan Glucuronide [cytosol] + H+ [cytosol]. Glucuronate transport in via proton symport Bosentan Glucuronide, no gene assigned.
- Bosentan [cytosol] => Bosentan [extracellular space]. beta-glucuronidase reaction product export Bosentan, no gene assigned.
- Benzoic Acid Glucuronide [extracellular space] + H+ [extracellular space] => Benzoic Acid Glucuronide [cytosol] + H+ [cytosol]. Glucuronate transport in via proton symport Benzoic Acid Glucuronide, no gene assigned.
- benzoate [cytosol] => benzoate [extracellular space]. beta-glucuronidase reaction product export Benzoate, no gene assigned.
- S-carboxy ibuprofen glucuronide [extracellular space] + H+ [extracellular space] => S-carboxy ibuprofen glucuronide [cytosol] + H+ [cytosol]. Glucuronate transport in via proton symport (in),S-carboxy ibuprofen glucuronide, no gene assigned.
- S-carboxy ibuprofen [cytosol] => S-carboxy ibuprofen [extracellular space]. beta-glucuronidase reaction product export,S-carboxy ibuprofen, no gene assigned.
- calcium(2+) [extracellular space] + H+ [cytosol] => calcium(2+) [cytosol] + H+ [extracellular space]. Calcium transport via proton antiport, irreversible, no gene assigned. MetaNetX MNXR1036.
- Carbamazepine Glucuronide [extracellular space] + H+ [extracellular space] => Carbamazepine Glucuronide [cytosol] + H+ [cytosol]. Glucuronate transport in via proton symport Carbamazepine Glucuronide, no gene assigned.
- Carbamazepine [cytosol] => Carbamazepine [extracellular space]. beta-glucuronidase reaction product export Carbamazepine, no gene assigned.
- CD6168 Glucuronide [extracellular space] + H+ [extracellular space] => CD6168 Glucuronide [cytosol] + H+ [cytosol]. Glucuronate transport in via proton symport CD6168 Glucuronide, no gene assigned.
- CD6168 [cytosol] => CD6168 [extracellular space]. beta-glucuronidase reaction product export CD6168, no gene assigned.
- cellobiose [extracellular space] + Phosphoenolpyruvate [cytosol] => 6-Phospho-beta-D-glucosyl-(1,4)-D-glucose [cytosol] + Pyruvate [cytosol]. cellobiose transport via PEPPyr PTS, encoded by (SAG0054_RS111805 and SAG0054_RS111795) or SAG0054_RS111800. MetaNetX MNXR66727.
- ATP [cytosol] + L-cysteinylglycine [extracellular space] + H2O [cytosol] => ADP [cytosol] + L-cysteinylglycine [cytosol] + H+ [cytosol] + phosphate [cytosol]. L-cysteinylglycine transport via ABC system, encoded by SAG0054_RS119670 or (SAG0054_RS112350 or SAG0054_RS119680) or (SAG0054_RS112345 or SAG0054_RS119675) or (SAG0054_RS119690 or SAG0054_RS113370). MetaNetX MNXR1130.
- Chloramphenicol 3-Glucuronide [extracellular space] + H+ [extracellular space] => Chloramphenicol 3-Glucuronide [cytosol] + H+ [cytosol]. Glucuronate transport in via proton symport Chloramphenicol 3-Glucuronide, no gene assigned.
- ATP [cytosol] + Choline [extracellular space] + H2O [cytosol] => ADP [cytosol] + Choline [cytosol] + H+ [cytosol] + phosphate [cytosol]. choline transport via ABC system, encoded by SAG0054_RS115130 and SAG0054_RS115125 and SAG0054_RS115135 and SAG0054_RS115120. MetaNetX MNXR1145.
- ATP [cytosol] + Choline sulfate [extracellular space] + H2O [cytosol] => ADP [cytosol] + Choline sulfate [cytosol] + H+ [cytosol] + phosphate [cytosol]. Choline ABC transport, encoded by SAG0054_RS115130 and SAG0054_RS115125 and SAG0054_RS115120 and SAG0054_RS115135. MetaNetX MNXR1157.
- Carboxycelecoxib Glucuronide [extracellular space] + H+ [extracellular space] => Carboxycelecoxib Glucuronide [cytosol] + H+ [cytosol]. Glucuronate transport in via proton symport Carboxycelecoxib Glucuronide, no gene assigned.
- Carboxycelecoxib [cytosol] => Carboxycelecoxib [extracellular space]. beta-glucuronidase reaction product export Carboxycelecoxib, no gene assigned.
- Celecoxib Glucuronide [extracellular space] + H+ [extracellular space] => Celecoxib Glucuronide [cytosol] + H+ [cytosol]. Glucuronate transport in via proton symport Celecoxib Glucuronide, no gene assigned.
- Celecoxib [cytosol] => Celecoxib [extracellular space]. beta-glucuronidase reaction product export Celecoxib, no gene assigned.
- Clopidogrel Carboxylic Acid [cytosol] => Clopidogrel Carboxylic Acid [extracellular space]. beta-glucuronidase reaction product export Clopidogrel Carboxylic Acid, no gene assigned.
- Clopidogrel Acyl-Beta-D-Glucuronide [extracellular space] + H+ [extracellular space] => Clopidogrel Acyl-Beta-D-Glucuronide [cytosol] + H+ [cytosol]. Glucuronate transport in via proton symport Clopidogrel Acyl-Beta-D-Glucuronide, no gene assigned.
- CO2 [extracellular space] <=> CO2 [cytosol]. CO2 Transporter via Diffusion, no gene assigned. MetaNetX MNXR96810.
- Co2+ [cytosol] <=> Co2+ [extracellular space]. cobalt transport in/out via permease (no H+), encoded by SAG0054_RS118180 or SAG0054_RS112860 or SAG0054_RS114580. MetaNetX MNXR82021.
- ATP [cytosol] + L-Carnitine [extracellular space] + H2O [cytosol] => ADP [cytosol] + L-Carnitine [cytosol] + H+ [cytosol] + phosphate [cytosol]. L-carnitine transport via ABC system, encoded by SAG0054_RS115135 and SAG0054_RS115120 and SAG0054_RS115130 and SAG0054_RS115125. MetaNetX MNXR93923.
- cerivastatin-M1 [cytosol] => cerivastatin-M1 [extracellular space]. beta-glucuronidase reaction product export cerivastatin-M1, no gene assigned.
- cerivastatin-M23 [cytosol] => cerivastatin-M23 [extracellular space]. beta-glucuronidase reaction product export cerivastatin-M23, no gene assigned.
- ATP [cytosol] + crotonobetaine [extracellular space] + H2O [cytosol] => ADP [cytosol] + crotonobetaine [cytosol] + H+ [cytosol] + phosphate [cytosol]. Crotono-betaine ABC transport, encoded by SAG0054_RS118260 and SAG0054_RS118260 and SAG0054_RS118265. MetaNetX MNXR1315.
- cerivastatin-M1-glucuronide [extracellular space] + H+ [extracellular space] => cerivastatin-M1-glucuronide [cytosol] + H+ [cytosol]. Glucuronate transport in via proton symport cerivastatin-M1-glucuronide, no gene assigned.
- cerivastatin-M23-glucuronide [extracellular space] + H+ [extracellular space] => cerivastatin-M23-glucuronide [cytosol] + H+ [cytosol]. Glucuronate transport in via proton symport cerivastatin-M23-glucuronide, no gene assigned.
- ATP [cytosol] + L-cysteine [extracellular space] + H2O [cytosol] => ADP [cytosol] + L-cysteine [cytosol] + H+ [cytosol] + phosphate [cytosol]. L-cysteine transport via ABC system (EC 3.6.3.21), encoded by 1105254.3.1581_19.peg or 1105254.3.2088_20.peg or 1105254.3.2089_19.peg. MetaNetX MNXR1366.
- Deaminated Amiodarone Glucuronide (M14) [extracellular space] + H+ [extracellular space] => Deaminated Amiodarone Glucuronide (M14) [cytosol] + H+ [cytosol]. Glucuronate transport in via proton symport Deaminated Amiodarone Glucuronide (M14), no gene assigned.
- Deaminated Amiodarone (M5) [cytosol] => Deaminated Amiodarone (M5) [extracellular space]. beta-glucuronidase reaction product export Deaminated Amiodarone (M5), no gene assigned.
- Diacetyl [cytosol] + H+ [extracellular space] => Diacetyl [extracellular space] + H+ [cytosol]. diacetyl transport out via proton antiport, no gene assigned.